reactive oxygen species degradation in an organism or community that the file does not name
Subsystem of bin_055 (David-Lee86/min-com-choc), a genome-scale metabolic model of an organism or community that the file does not name. It holds 4 reactions and 4 genes.

- 2 superoxide + 2 H+ -> hydrogen peroxide + dioxygen in the cytosol. superoxide dismutase, encoded by (bin_055_contig40_278110_278811_+) or (bin_055_contig16_178474_179145_+).
- hydrogen peroxide + Fe2+ -> hydroxyl radical + OH- + Fe3+ in the cytosol. Fenton reaction, no gene assigned.
- 2 hydrogen peroxide -> 2 H2O + dioxygen in the cytosol. hydrogen-peroxide:hydrogen-peroxide oxidoreductase, encoded by bin_055_contig25_231831_232877_+.
- 2 glutathione + hydrogen peroxide -> glutathione disulfide + 2 H2O in the cytosol. Glutathione:hydrogen-peroxide oxidoreductase, encoded by bin_055_contig4_71957_72343_-.